Biosynthesis of vancomycin group antibiotics in Neisseria meningitidis serogroup B (strain MC58)
Subsystem of Path2Models BMID000000140712, a genome-scale metabolic model of Neisseria meningitidis serogroup B (strain MC58). It holds 1 reaction and 4 genes.
The model assigns no subsystems; reactions are grouped by the KEGG pathway of their KEGG reaction, so a group may be only a fragment of its pathway. Arrows are two-way because the pipeline did not curate directions.

reaction | equation | compartment | EC | gene rule | PMID
dTDPglucose 4,6-hydro-lyase | H2O + dTDP-4-dehydro-6-deoxy-alpha-D-glucose <=> dTDP-alpha-D-glucose | intracellular | 4.2.1.46 | NMB0063 or NMB0079 or MetaCyc_GHGG_69_MONOMER or MetaCyc_GHGG_85_MONOMER | -

Genes: NMB0063, NMB0079, MetaCyc_GHGG_69_MONOMER, MetaCyc_GHGG_85_MONOMER